Bacteroides sp. 1_1_14 (cgj-tang/MAMBO_MCMC_run): Starch and sucrose metabolism
Organism: Bacteroides sp.
6 reactions and 26 genes.
The model file names no subsystems; reactions are grouped by the subsystem or pathway that their identifiers have in BiGG, VMH, KEGG or MetaCyc, so a group may be only a fragment of its pathway.

reaction | equation | compartment | EC | gene rule | PMID
BGLA: 1,4-beta-D-Glucan glucohydrolase | cellobiose + H2O → 2 D-glucose | cytosol | 3.2.1.21 | (0000000.0.peg.2569 [g158] and 0000000.0.peg.2570 [g159] and 0000000.0.peg.3917 [g160]) or 0000000.0.peg.3782 [g161] or 0000000.0.peg.3933 [g162] or (0000000.0.peg.4350 [g163] and 0000000.0.peg.4351 [g164] and 0000000.0.peg.4352 [g165] and 0000000.0.peg.4355 [g166]) | -
MADGBG: beta-glucosidase (methyl-alpha-D-glucoside) | H2O + alpha-Methyl-D-glucoside ⇌ D-glucose + methanol | cytosol | 3.2.1.21 | (0000000.0.peg.2569 [g158] and 0000000.0.peg.2570 [g159] and 0000000.0.peg.3917 [g160]) or 0000000.0.peg.3782 [g161] or 0000000.0.peg.3933 [g162] or (0000000.0.peg.4350 [g163] and 0000000.0.peg.4351 [g164] and 0000000.0.peg.4352 [g165] and 0000000.0.peg.4355 [g166]) | -
MBDGBG: beta-glucosidase | H2O + beta-Methylglucoside ⇌ D-glucose + methanol | cytosol | 3.2.1.21 | (0000000.0.peg.2569 [g158] and 0000000.0.peg.2570 [g159] and 0000000.0.peg.3917 [g160]) or 0000000.0.peg.3782 [g161] or 0000000.0.peg.3933 [g162] or (0000000.0.peg.4350 [g163] and 0000000.0.peg.4351 [g164] and 0000000.0.peg.4352 [g165] and 0000000.0.peg.4355 [g166]) | -
BGLAr: 1,4-beta-D-Glucan glucohydrolase, reversible | cellobiose + H2O ⇌ 2 beta D-glucose | cytosol | 3.2.1.21 | (0000000.0.peg.1603 [g167] and 0000000.0.peg.1604 [g168]) or (0000000.0.peg.2569 [g158] and 0000000.0.peg.2570 [g159] and 0000000.0.peg.3917 [g160]) or (0000000.0.peg.3502 [g169] and 0000000.0.peg.3503 [g170]) or 0000000.0.peg.3782 [g161] or 0000000.0.peg.3933 [g162] or (0000000.0.peg.4350 [g163] and 0000000.0.peg.4351 [g164] and 0000000.0.peg.4352 [g165] and 0000000.0.peg.4355 [g166]) | -
GLCP3: Glycogen phosphorylase | Glycogen + H+ + phosphate ⇌ D-Glucose 1-phosphate + glycogen(n-1) | cytosol | 2.4.1.1 | 0000000.0.peg.4014 [g346] | -
MALT: alpha-glucosidase | H2O + Maltose → 2 D-glucose | cytosol | 3.2.1.20 | 0000000.0.peg.1171 [g479] or 0000000.0.peg.1425 [g480] or 0000000.0.peg.1606 [g481] or 0000000.0.peg.2393 [g482] or 0000000.0.peg.3601 [g483] or (0000000.0.peg.3784 [g484] and 0000000.0.peg.4949 [g485]) or (0000000.0.peg.3793 [g486] and 0000000.0.peg.3794 [g487]) or 0000000.0.peg.3911 [g488] or 0000000.0.peg.3916 [g489] or 0000000.0.peg.769 [g490] | -

Genes: 0000000.0.peg.2569, 0000000.0.peg.2570, 0000000.0.peg.3917, 0000000.0.peg.3782, 0000000.0.peg.3933, 0000000.0.peg.4350, 0000000.0.peg.4351, 0000000.0.peg.4352, 0000000.0.peg.4355, 0000000.0.peg.1603, 0000000.0.peg.1604, 0000000.0.peg.3502, 0000000.0.peg.3503, 0000000.0.peg.4014, 0000000.0.peg.1171, 0000000.0.peg.1425, 0000000.0.peg.1606, 0000000.0.peg.2393, 0000000.0.peg.3601, 0000000.0.peg.3784, 0000000.0.peg.4949, 0000000.0.peg.3793, 0000000.0.peg.3794, 0000000.0.peg.3911, 0000000.0.peg.3916, 0000000.0.peg.769